Triacylglycerol Degradation TG(20:1(13Z)/22:0/18:1(9Z)) (SMP0013884, PW014748)

Organism: Arabidopsis thaliana
Category: Metabolic

Description:
In higher plants, the primary seed storage reserve is triacylglycerol rather than carbohydrates. Thus, triacylglycerol degradation is an important pathway from which plants obtain energy for growth. First, triacylglycerol lipase, an enzyme localized to the oil body (storage vacuole) membrane, catalyzes the conversion of a triglyceride into a 1,2-diglyceride. Second, the predicted enzyme diglyceride lipase (coloured orange in the image) is theorized to catalyze the conversion of a 1,2-diglyceride iinto a 2-acylglycerol. Third, a 2-acylglycerol is spontaneously converted into a 1-monoglyceride. Fourth, acylhydrolase catalyzes the conversion of a 1-monoglyceride into glycerol. Fifth, glycerol kinase catalyzes the conversion of glycerol into glycerol 3-phosphate. Sixth, glycerol-3-phosphate dehydrogenase (coloured dark green in the image), localized to the mitochondrial inner membrane, catalyzes the conversion of glycerol 3-phosphate into glycerone phosphate.

Proteins:
glycerol kinase (NHO1, Q9M8L4); acylhydrolase (DSEL, O49523); glycerol 3-phosphate transporter (?, Z0Z000); glycerol-3-phosphate dehydrogenase (SDP6, Q9SS48); diglyceride lipase (?, Z0Z000); triacylglycerol lipase (SDP1, Q9LZA6)

Metabolites:
Adenosine diphosphate; Adenosine triphosphate; Behenic acid; DG(20:1(13Z)/22:0/0:0); Glycerol; Glycerol 3-phosphate; Glycerone phosphate; Hydrogen Ion; MG(0:0/22:0/0:0); MG(22:0/0:0/0:0); Oleic acid; Paullinic acid; TG(20:1(13Z)/22:0/18:1(9Z)); Water; an electron-transfer quinone; electron-transfer quinol

Reactions:
1. Water + TG(20:1(13Z)/22:0/18:1(9Z)) => Oleic acid + Hydrogen Ion + DG(20:1(13Z)/22:0/0:0); catalysed by triacylglycerol lipase (SDP1); EC 3.1.1.3
2. Water + DG(20:1(13Z)/22:0/0:0) => MG(0:0/22:0/0:0) + Hydrogen Ion + Paullinic acid; catalysed by diglyceride lipase (?); EC 3.1.1.34/3.1.1.79
3. MG(0:0/22:0/0:0) => MG(22:0/0:0/0:0); spontaneous
4. Water + MG(22:0/0:0/0:0) => Glycerol + Hydrogen Ion + Behenic acid; catalysed by acylhydrolase (DSEL); EC 3.1.1.23
5. Glycerol + Adenosine triphosphate <=> Adenosine diphosphate + Hydrogen Ion + Glycerol 3-phosphate; catalysed by glycerol kinase (NHO1); EC 2.7.1.30
6. Transport: Glycerol 3-phosphate [Cytosol] => Glycerol 3-phosphate [Mitochondrial Inner Membrane]; transporter: glycerol 3-phosphate transporter (?)
7. Glycerol 3-phosphate + an electron-transfer quinone => Glycerone phosphate + electron-transfer quinol; catalysed by glycerol-3-phosphate dehydrogenase (SDP6); EC 1.1.5.3

Linked pathways:
diacylglycerol and triacylglycerol biosynthesis via TG(20:1(13Z)/22:0/18:1(9Z))

References:
PMID 22303259, PMID 21477884, PMID 14756771, PMID 12586344